Folate biosynthesis in an organism or community that the file does not name
Subsystem of allOutput (diCenzo-GC/Rhizobium_review_article), a genome-scale metabolic model of an organism or community that the file does not name. It holds 11 reactions and 11 genes.
The model file names no subsystems; reactions are grouped by the subsystem or pathway that their identifiers have in BiGG, VMH, KEGG or MetaCyc, so a group may be only a fragment of its pathway.

- NH3 + Chorismate ⇌ ADC in the cytosol. 4-amino-4-deoxychorismate synthase (EC 2.6.1.85), encoded by smc04013 or UnknownC. PROTEIN_ASSOCIATION:(PabB or UnknownC);KEGG_RID:;PROTEIN_CLASS:;SUPPORT_LEVEL:Predicted;REFERENCES:;pabB did not appear essential inthis TnSeq study, suggesting that if PabB catalyzes this reaction, there must be a bypass or another ezyme capable of complementing for its loss.  One possibility would be TrpE.  Additionally, generally this reaction would involve L-glutamate and have two subunits, PabB and PabA.  However, no pabA gene was found in the genome.  As PabA is not essential when there is exogenous ammonia, this reaction was prepared without PabA and with ammonia instead of glutamate.
- ADC → Pyruvate + H+ + ABEE in the cytosol. 4-amino-4-deoxychorismate lyase (EC 4.1.3.38), encoded by smc04014 or UnknownC. PROTEIN_ASSOCIATION:(PabC or UnknownC);KEGG_RID:R05553;PROTEIN_CLASS:4.1.3.38;SUPPORT_LEVEL:Predicted;REFERENCES:;The gene smc04014 was annotated as a hypothetical protein in the genome.  However, given it is adjacent to pabB and its product has (weak) similarity to PabC enzymes, we predict this gene encodes a PabC enzyme and have annotated it as such.  However, smc04014 did not appear essential in this TnSeq data, suggesting that if if PabC catalyzes this reaction, there must be a bypass or another ezyme capable of complementing for its loss.  One possibility would be TrpG.
- ABEE + 2-Amino-4-hydroxy-6-hydroxymethyl-7-8-dihydropteridinediphosphate → PPi + Dihydropteroate in the cytosol. Dihydropteroate synthase (EC 2.5.1.15), encoded by smc00462. PROTEIN_ASSOCIATION:FolP;KEGG_RID:R03067;PROTEIN_CLASS:2.5.1.15;SUPPORT_LEVEL:Experimental;REFERENCES:This study
- ATP + L-Glutamate + Dihydropteroate → ADP + Phosphate + H+ + Dihydrofolate in the cytosol. Dihydrofolate synthase (EC 6.3.2.12, 6.3.2.17), encoded by smc02763. PROTEIN_ASSOCIATION:FolC;KEGG_RID:R02237;PROTEIN_CLASS:6.3.2.17;SUPPORT_LEVEL:Experimental;REFERENCES:This study
- H2O + GTP → Formamidopyrimidine nucleoside triphosphate in the cytosol. GTP cyclohydrolase - 1 (EC 3.5.4.16), encoded by smc01005. PROTEIN_ASSOCIATION:FolE;KEGG_RID:R00428;PROTEIN_CLASS:3.5.4.16;SUPPORT_LEVEL:Experimental;REFERENCES:This study
- H2O + Formamidopyrimidine nucleoside triphosphate ⇌ Formate + H+ + 2,5-Diaminopyrimidine nucleoside triphosphate in the cytosol. GTP cyclohydrolase - 2 (EC 3.5.4.16), encoded by smc01005. PROTEIN_ASSOCIATION:FolE;KEGG_RID:R05046;PROTEIN_CLASS:3.5.4.16;SUPPORT_LEVEL:Experimental;REFERENCES:This study
- 2,5-Diaminopyrimidine nucleoside triphosphate ⇌ 2,5-Diamino-6-(5'-triphosphoryl-3',4'-trihydroxy-2'-oxopentyl)- amino-4-oxopyrimidine in the cytosol. GTP cyclohydrolase - 3 (EC 3.5.4.16), encoded by smc01005. PROTEIN_ASSOCIATION:FolE;KEGG_RID:R05048;PROTEIN_CLASS:3.5.4.16;SUPPORT_LEVEL:Experimental;REFERENCES:This study
- 2,5-Diamino-6-(5'-triphosphoryl-3',4'-trihydroxy-2'-oxopentyl)- amino-4-oxopyrimidine → H2O + 7,8-Dihydroneopterin 3'-triphosphate in the cytosol. GTP cyclohydrolase - 3 (EC 3.5.4.16), encoded by smc01005. PROTEIN_ASSOCIATION:FolE;KEGG_RID:R04639;PROTEIN_CLASS:3.5.4.16;SUPPORT_LEVEL:Experimental;REFERENCES:This study
- 3 H2O + 7,8-Dihydroneopterin 3'-triphosphate → 3 Phosphate + 3 H+ + Dihydroneopterin in the cytosol. 2-Amino-4-hydroxy-6-(erythro-1,2,3-trihydroxypropyl) (EC 3.1.3.1), encoded by smc01907 or smc03108 or smc03243. PROTEIN_ASSOCIATION:(Smc01907 or Smc03108 or Smc03243);KEGG_RID:R04620;PROTEIN_CLASS:3.1.3.1;SUPPORT_LEVEL:Predicted;REFERENCES:;The ezyme(s) catalyzing this reaction has not been examined in S. meliloti.  The Smc01907 and Smc03108 were taken from the Kbase automated S. meliloti metabolic reconstruction, and Smc03243 is from KEGG.  Which, if any of these, perform this reaction requires further study.
- Dihydroneopterin ⇌ Glycolaldehyde + 6-hydroxymethyl dihydropterin in the cytosol. Dihydroneopterin aldolase (EC 4.1.2.25), encoded by smc00463. PROTEIN_ASSOCIATION:FolB;KEGG_RID:R03504;PROTEIN_CLASS:4.1.2.25;SUPPORT_LEVEL:Experimental;REFERENCES:This study
- ATP + 6-hydroxymethyl dihydropterin ⇌ AMP + 2-Amino-4-hydroxy-6-hydroxymethyl-7-8-dihydropteridinediphosphate in the cytosol. 2-amino-4-hydroxy-6-hydroxymethyldihydropteridine diphosphokinase (EC 2.7.6.3), encoded by smc00465. PROTEIN_ASSOCIATION:FolK;KEGG_RID:R03503;PROTEIN_CLASS:2.7.6.3;SUPPORT_LEVEL:Experimental;REFERENCES:This study

Genes: smc04013, UnknownC, smc04014, smc01005, smc01907, smc03108, smc03243, smc00463, smc00465, smc00462, smc02763